De Novo Triacylglycerol Biosynthesis TG(10:0/i-12:0/a-15:0) (SMP0032075, PW032974)

Organism: Homo sapiens
Category: Metabolite Pathway / Metabolic

Summary:
A triglyceride (TG, triacylglycerol, TAG, or triacylglyceride) is an ester derived from glycerol and three fatty acids. Triglycerides are the main constituents of body fat in humans and other animals, as well as vegetable fat. They are also present in the blood to enable the bidirectional transference of adipose fat and blood glucose from the liver, and are a major component of human skin oils. (Wikipedia) De novo biosynthesis of triglycerides is also known as the phosphatidic acid pathway, and it is mainly associated with the liver and adipose tissue. All membrane-localized enzymes are coloured dark green in the image. First, dihydroxyacetone phosphate (or glycerone phosphate) from glycolysis is used by the cytosolic enzyme glycerol-3-phosphate dehydrogenase [NAD(+)] to synthesize sn-glycerol 3-phosphate. Second, the mitochondrial outer membrane enzyme glycerol-3-phosphate acyltransferase esterifies an acyl-group to the sn-1 position of sn-glycerol 3-phosphate to form 1-acyl-sn-glycerol 3-phosphate (lysophosphatidic acid or LPA). The next three steps are localized to the endoplasmic reticulum membrane. The enzyme 1-acyl-sn-glycerol-3-phosphate acyltransferase converts LPA into phosphatidic acid (1,2-diacyl-sn-glycerol 3-phosphate) by esterifying an acyl-group to the sn-2 position of the glycerol backbone. Next, magnesium-dependent phosphatidate phosphatase catalyzes the conversion of phosphatidic acid into diacylglycerol. Last, the enzyme diacylglycerol O-acyltransferase synthesizes triacylglycerol from diacylglycerol and a fatty acyl-CoA.

Proteins:
Glycerol-3-phosphate acyltransferase 1, mitochondrial (GPAM, Q9HCL2); Glycerol-3-phosphate dehydrogenase [NAD(+)], cytoplasmic (GPD1, P21695); 1-acyl-sn-glycerol-3-phosphate acyltransferase alpha (AGPAT1, Q99943); Diacylglycerol O-acyltransferase 1 (DGAT1, O75907); Phosphatidate phosphatase LPIN1 (LPIN1, Q14693)

Metabolites:
Anteisopentadecanoyl-CoA; Coenzyme A; DG(10:0/i-12:0/0:0); Decanoyl-CoA; Dihydroxyacetone phosphate; Glycerol 3-phosphate; Hydrogen Ion; Isododecanoyl-CoA; LPA(10:0/0:0); NAD; NADH; PA(10:0/i-12:0); Phosphate; TG(10:0/i-12:0/a-15:0); Water

Reactions:
1. NADH + Dihydroxyacetone phosphate + Hydrogen Ion => NAD + Glycerol 3-phosphate; catalyst: Glycerol-3-phosphate dehydrogenase [NAD(+)], cytoplasmic (GPD1)
2. Decanoyl-CoA + Glycerol 3-phosphate => Coenzyme A + LPA(10:0/0:0); catalyst: Glycerol-3-phosphate acyltransferase 1, mitochondrial (GPAM)
3. Isododecanoyl-CoA + LPA(10:0/0:0) => Coenzyme A + PA(10:0/i-12:0); catalyst: 1-acyl-sn-glycerol-3-phosphate acyltransferase alpha (AGPAT1)
4. Water + PA(10:0/i-12:0) => DG(10:0/i-12:0/0:0) + Phosphate; catalyst: Phosphatidate phosphatase LPIN1 (LPIN1)
5. DG(10:0/i-12:0/0:0) + Anteisopentadecanoyl-CoA => TG(10:0/i-12:0/a-15:0) + Coenzyme A; catalyst: Diacylglycerol O-acyltransferase 1 (DGAT1)

Linked pathways:
Glycolysis via Dihydroxyacetone phosphate

References:
PMID 18238778, PMID 21873652, PMID 16214399, PMID 8944226, PMID 24549054, PMID 7772607, PMID 14702039, PMID 17974005